A KEGG organism pathway
Organism: Klebsiella aerogenes EA1509E (Prokaryotes > Bacteria > Enterobacteria > Klebsiella)
The steps and any description are KEGG's general ones. This genome's genes are matched to them by orthology.

## Reactions
1-Hydroxymethylnaphthalene => 1-Naphthaldehyde. 1-Hydroxymethylnaphthalene + NAD+ <=> 1-Naphthaldehyde + NADH + H+ (R06917, EC 1.1.1.1). Catalysed by S-(hydroxymethyl)glutathione dehydrogenase / alcohol dehydrogenase: CCG29816; acetaldehyde dehydrogenase / alcohol dehydrogenase: Alcohol dehydrogenase (EC 1.1.1.1) (CCG30528); alcohol dehydrogenase, propanol-preferring: CCG29931; alcohol dehydrogenase: CCG32511, CCG32769.
(2-Naphthyl)methanol => 2-Naphthaldehyde. (2-Naphthyl)methanol + NAD+ <=> 2-Naphthaldehyde + NADH + H+ (R06927, EC 1.1.1.1). Catalysed by S-(hydroxymethyl)glutathione dehydrogenase / alcohol dehydrogenase: CCG29816; acetaldehyde dehydrogenase / alcohol dehydrogenase: Alcohol dehydrogenase (EC 1.1.1.1); alcohol dehydrogenase, propanol-preferring: CCG29931; alcohol dehydrogenase: CCG32511, CCG32769.

The pathway described above: Naphthalene degradation - Klebsiella aerogenes EA1509E
KEGG pathway ear00626
Class: Metabolism > Xenobiotics biodegradation and metabolism
